Fatty acid metabolism - Haemophilus influenzae 86-028NP (nontypeable)
KEGG pathway hit01212
Organism: Haemophilus influenzae 86-028NP (nontypeable) (Prokaryotes > Bacteria > other Gammaproteobacteria > Haemophilus)
The steps and any description are KEGG's general ones. This genome's genes are matched to them by orthology.
Class: Pathway map

## Fatty acid biosynthesis, elongation (module M00083, complete in this genome)
(1) Acetyl-[acyl-carrier protein] + Malonyl-[acyl-carrier protein] => Acetoacetyl-[acp]. Acetyl-[acyl-carrier protein] + Malonyl-[acyl-carrier protein] <=> Acetoacetyl-[acp] + CO2 + Acyl-carrier protein (R04355, EC 2.3.1.41). Catalysed by 3-oxoacyl-[acyl-carrier-protein] synthase I: fabB (NTHI1600).
(2) Acetoacetyl-[acp] => (3R)-3-Hydroxybutanoyl-[acyl-carrier protein]. (3R)-3-Hydroxybutanoyl-[acyl-carrier protein] + NADP+ <=> Acetoacetyl-[acp] + NADPH + H+ (R04533, EC 1.1.1.100). Catalysed by 3-oxoacyl-[acyl-carrier protein] reductase: fabG (NTHI0244).
(3) (3R)-3-Hydroxybutanoyl-[acyl-carrier protein] => But-2-enoyl-[acyl-carrier protein]. (3R)-3-Hydroxybutanoyl-[acyl-carrier protein] <=> But-2-enoyl-[acyl-carrier protein] + H2O (R04428, EC 4.2.1.59). Catalysed by 3-hydroxyacyl-[acyl-carrier protein] dehydratase / trans-2-decenoyl-[acyl-carrier protein] isomerase: fabA (NTHI1649); 3-hydroxyacyl-[acyl-carrier-protein] dehydratase: fabZ (NTHI1223).
(4) But-2-enoyl-[acyl-carrier protein] => Butyryl-[acp]. Butyryl-[acp] + NAD+ <=> But-2-enoyl-[acyl-carrier protein] + NADH + H+ (R04429, EC 1.3.1.9). Catalysed by enoyl-[acyl-carrier protein] reductase I: fabI (NTHI2042). Alternatively: Butyryl-[acp] + NADP+ <=> But-2-enoyl-[acyl-carrier protein] + NADPH + H+ (R04430, EC 1.3.1.10). Catalysed by enoyl-[acyl-carrier protein] reductase I: fabI.
(5) Butyryl-[acp] + Malonyl-[acyl-carrier protein] => 3-Oxohexanoyl-[acp]. Butyryl-[acp] + Malonyl-[acyl-carrier protein] <=> 3-Oxohexanoyl-[acp] + CO2 + Acyl-carrier protein (R04952, EC 2.3.1.41). Catalysed by 3-oxoacyl-[acyl-carrier-protein] synthase I: fabB.
(6) 3-Oxohexanoyl-[acp] => (3R)-3-Hydroxyhexanoyl-[acyl-carrier protein]. (3R)-3-Hydroxyhexanoyl-[acyl-carrier protein] + NADP+ <=> 3-Oxohexanoyl-[acp] + NADPH + H+ (R04953, EC 1.1.1.100). Catalysed by 3-oxoacyl-[acyl-carrier protein] reductase: fabG.
(7) (3R)-3-Hydroxyhexanoyl-[acyl-carrier protein] => trans-Hex-2-enoyl-[acp]. (3R)-3-Hydroxyhexanoyl-[acyl-carrier protein] <=> trans-Hex-2-enoyl-[acp] + H2O (R04954, EC 4.2.1.59). Catalysed by 3-hydroxyacyl-[acyl-carrier protein] dehydratase / trans-2-decenoyl-[acyl-carrier protein] isomerase: fabA; 3-hydroxyacyl-[acyl-carrier-protein] dehydratase: fabZ.
(8) trans-Hex-2-enoyl-[acp] => Hexanoyl-[acp]. Hexanoyl-[acp] + NAD+ <=> trans-Hex-2-enoyl-[acp] + NADH + H+ (R04955, EC 1.3.1.9). Catalysed by enoyl-[acyl-carrier protein] reductase I: fabI. Alternatively: Hexanoyl-[acp] + NADP+ <=> trans-Hex-2-enoyl-[acp] + NADPH + H+ (R04956, EC 1.3.1.10). Catalysed by enoyl-[acyl-carrier protein] reductase I: fabI.
(9) Hexanoyl-[acp] + Malonyl-[acyl-carrier protein] => 3-Oxooctanoyl-[acp]. Hexanoyl-[acp] + Malonyl-[acyl-carrier protein] <=> 3-Oxooctanoyl-[acp] + CO2 + Acyl-carrier protein (R04957, EC 2.3.1.41). Catalysed by 3-oxoacyl-[acyl-carrier-protein] synthase I: fabB.
(10) 3-Oxooctanoyl-[acp] => (3R)-3-Hydroxyoctanoyl-[acyl-carrier protein]. (3R)-3-Hydroxyoctanoyl-[acyl-carrier protein] + NADP+ <=> 3-Oxooctanoyl-[acp] + NADPH + H+ (R04536, EC 1.1.1.100). Catalysed by 3-oxoacyl-[acyl-carrier protein] reductase: fabG.
(11) (3R)-3-Hydroxyoctanoyl-[acyl-carrier protein] => trans-Oct-2-enoyl-[acp]. (3R)-3-Hydroxyoctanoyl-[acyl-carrier protein] <=> trans-Oct-2-enoyl-[acp] + H2O (R04537, EC 4.2.1.59). Catalysed by 3-hydroxyacyl-[acyl-carrier protein] dehydratase / trans-2-decenoyl-[acyl-carrier protein] isomerase: fabA; 3-hydroxyacyl-[acyl-carrier-protein] dehydratase: fabZ.
(12) trans-Oct-2-enoyl-[acp] => Octanoyl-[acp]. Octanoyl-[acp] + NAD+ <=> trans-Oct-2-enoyl-[acp] + NADH + H+ (R04958, EC 1.3.1.9). Catalysed by enoyl-[acyl-carrier protein] reductase I: fabI. Alternatively: Octanoyl-[acp] + NADP+ <=> trans-Oct-2-enoyl-[acp] + NADPH + H+ (R04959, EC 1.3.1.10). Catalysed by enoyl-[acyl-carrier protein] reductase I: fabI.
(13) Octanoyl-[acp] + Malonyl-[acyl-carrier protein] => 3-Oxodecanoyl-[acp]. Octanoyl-[acp] + Malonyl-[acyl-carrier protein] <=> 3-Oxodecanoyl-[acp] + CO2 + Acyl-carrier protein (R04960, EC 2.3.1.41). Catalysed by 3-oxoacyl-[acyl-carrier-protein] synthase I: fabB.
(14) 3-Oxodecanoyl-[acp] => (3R)-3-Hydroxydecanoyl-[acyl-carrier protein]. (3R)-3-Hydroxydecanoyl-[acyl-carrier protein] + NADP+ <=> 3-Oxodecanoyl-[acp] + NADPH (R04534, EC 1.1.1.100). Catalysed by 3-oxoacyl-[acyl-carrier protein] reductase: fabG.
(15) (3R)-3-Hydroxydecanoyl-[acyl-carrier protein] => trans-Dec-2-enoyl-[acp]. (3R)-3-Hydroxydecanoyl-[acyl-carrier protein] <=> trans-Dec-2-enoyl-[acp] + H2O (R04535, EC 4.2.1.59). Catalysed by 3-hydroxyacyl-[acyl-carrier protein] dehydratase / trans-2-decenoyl-[acyl-carrier protein] isomerase: fabA; 3-hydroxyacyl-[acyl-carrier-protein] dehydratase: fabZ.
(16) trans-Dec-2-enoyl-[acp] => Decanoyl-[acp]. Decanoyl-[acp] + NAD+ <=> trans-Dec-2-enoyl-[acp] + NADH + H+ (R04961, EC 1.3.1.9). Catalysed by enoyl-[acyl-carrier protein] reductase I: fabI. Alternatively: Decanoyl-[acp] + NADP+ <=> trans-Dec-2-enoyl-[acp] + NADPH + H+ (R04962, EC 1.3.1.10). Catalysed by enoyl-[acyl-carrier protein] reductase I: fabI.
(17) Decanoyl-[acp] + Malonyl-[acyl-carrier protein] => 3-Oxododecanoyl-[acp]. Decanoyl-[acp] + Malonyl-[acyl-carrier protein] <=> 3-Oxododecanoyl-[acp] + CO2 + Acyl-carrier protein (R04963, EC 2.3.1.41). Catalysed by 3-oxoacyl-[acyl-carrier-protein] synthase I: fabB.
(18) 3-Oxododecanoyl-[acp] => (3R)-3-Hydroxydodecanoyl-[acyl-carrier protein]. (3R)-3-Hydroxydodecanoyl-[acyl-carrier protein] + NADP+ <=> 3-Oxododecanoyl-[acp] + NADPH + H+ (R04964, EC 1.1.1.100). Catalysed by 3-oxoacyl-[acyl-carrier protein] reductase: fabG.
(19) (3R)-3-Hydroxydodecanoyl-[acyl-carrier protein] => trans-Dodec-2-enoyl-[acp]. (3R)-3-Hydroxydodecanoyl-[acyl-carrier protein] <=> trans-Dodec-2-enoyl-[acp] + H2O (R04965, EC 4.2.1.59). Catalysed by 3-hydroxyacyl-[acyl-carrier protein] dehydratase / trans-2-decenoyl-[acyl-carrier protein] isomerase: fabA; 3-hydroxyacyl-[acyl-carrier-protein] dehydratase: fabZ.
(20) trans-Dodec-2-enoyl-[acp] => Dodecanoyl-[acyl-carrier protein]. Dodecanoyl-[acyl-carrier protein] + NAD+ <=> trans-Dodec-2-enoyl-[acp] + NADH + H+ (R04724, EC 1.3.1.9). Catalysed by enoyl-[acyl-carrier protein] reductase I: fabI. Alternatively: Dodecanoyl-[acyl-carrier protein] + NADP+ <=> trans-Dodec-2-enoyl-[acp] + NADPH + H+ (R04725, EC 1.3.1.10). Catalysed by enoyl-[acyl-carrier protein] reductase I: fabI.
(21) Dodecanoyl-[acyl-carrier protein] + Malonyl-[acyl-carrier protein] => 3-Oxotetradecanoyl-[acp]. Dodecanoyl-[acyl-carrier protein] + Malonyl-[acyl-carrier protein] <=> 3-Oxotetradecanoyl-[acp] + CO2 + Acyl-carrier protein (R04726, EC 2.3.1.41). Catalysed by 3-oxoacyl-[acyl-carrier-protein] synthase I: fabB.
(22) 3-Oxotetradecanoyl-[acp] => (3R)-3-Hydroxytetradecanoyl-[acyl-carrier protein]. (3R)-3-Hydroxytetradecanoyl-[acyl-carrier protein] + NADP+ <=> 3-Oxotetradecanoyl-[acp] + NADPH + H+ (R04566, EC 1.1.1.100). Catalysed by 3-oxoacyl-[acyl-carrier protein] reductase: fabG.
(23) (3R)-3-Hydroxytetradecanoyl-[acyl-carrier protein] => trans-Tetradec-2-enoyl-[acp]. (3R)-3-Hydroxytetradecanoyl-[acyl-carrier protein] <=> trans-Tetradec-2-enoyl-[acp] + H2O (R04568, EC 4.2.1.59). Catalysed by 3-hydroxyacyl-[acyl-carrier protein] dehydratase / trans-2-decenoyl-[acyl-carrier protein] isomerase: fabA; 3-hydroxyacyl-[acyl-carrier-protein] dehydratase: fabZ.
(24) trans-Tetradec-2-enoyl-[acp] => Tetradecanoyl-[acp]. Tetradecanoyl-[acp] + NAD+ <=> trans-Tetradec-2-enoyl-[acp] + NADH + H+ (R04966, EC 1.3.1.9). Catalysed by enoyl-[acyl-carrier protein] reductase I: fabI. Alternatively: Tetradecanoyl-[acp] + NADP+ <=> trans-Tetradec-2-enoyl-[acp] + NADPH + H+ (R04967, EC 1.3.1.10). Catalysed by enoyl-[acyl-carrier protein] reductase I: fabI.
(25) Tetradecanoyl-[acp] + Malonyl-[acyl-carrier protein] => 3-Oxohexadecanoyl-[acp]. Tetradecanoyl-[acp] + Malonyl-[acyl-carrier protein] <=> 3-Oxohexadecanoyl-[acp] + CO2 + Acyl-carrier protein (R04968, EC 2.3.1.41). Catalysed by 3-oxoacyl-[acyl-carrier-protein] synthase I: fabB.
(26) 3-Oxohexadecanoyl-[acp] => (3R)-3-Hydroxypalmitoyl-[acyl-carrier protein]. (3R)-3-Hydroxypalmitoyl-[acyl-carrier protein] + NADP+ <=> 3-Oxohexadecanoyl-[acp] + NADPH + H+ (R04543, EC 1.1.1.100). Catalysed by 3-oxoacyl-[acyl-carrier protein] reductase: fabG.
(27) (3R)-3-Hydroxypalmitoyl-[acyl-carrier protein] => trans-Hexadec-2-enoyl-[acp]. (3R)-3-Hydroxypalmitoyl-[acyl-carrier protein] <=> trans-Hexadec-2-enoyl-[acp] + H2O (R04544, EC 4.2.1.59). Catalysed by 3-hydroxyacyl-[acyl-carrier protein] dehydratase / trans-2-decenoyl-[acyl-carrier protein] isomerase: fabA; 3-hydroxyacyl-[acyl-carrier-protein] dehydratase: fabZ.
(28) trans-Hexadec-2-enoyl-[acp] => Hexadecanoyl-[acp]. Hexadecanoyl-[acp] + NAD+ <=> trans-Hexadec-2-enoyl-[acp] + NADH + H+ (R04969, EC 1.3.1.9). Catalysed by enoyl-[acyl-carrier protein] reductase I: fabI. Alternatively: Hexadecanoyl-[acp] + NADP+ <=> trans-Hexadec-2-enoyl-[acp] + NADPH + H+ (R04970, EC 1.3.1.10). Catalysed by enoyl-[acyl-carrier protein] reductase I: fabI.

## Fatty acid biosynthesis, initiation (module M00082, complete in this genome)
(1) Acetyl-CoA => Malonyl-CoA. ATP + Acetyl-CoA + HCO3- <=> ADP + Orthophosphate + Malonyl-CoA (R00742, EC 6.4.1.2). Catalysed by acetyl-CoA carboxylase, biotin carboxylase subunit: accC (NTHI1145); acetyl-CoA carboxylase carboxyl transferase subunit alpha: accA (NTHI0528); acetyl-CoA carboxylase carboxyl transferase subunit beta: accD (NTHI1904); acetyl-CoA carboxylase biotin carboxyl carrier protein: accB (NTHI1144).
(2) Malonyl-CoA => Malonyl-[acyl-carrier protein]. Malonyl-CoA + Acyl-carrier protein <=> CoA + Malonyl-[acyl-carrier protein] (R01626, EC 2.3.1.39). Catalysed by [acyl-carrier-protein] S-malonyltransferase: fabD (NTHI0245).
(3) From the substrate of step 1: Acetyl-CoA => Acetyl-[acyl-carrier protein]. Reaction R01624. No gene is listed for this step.
(4) Acetyl-[acyl-carrier protein] + Malonyl-[acyl-carrier protein] => Acetoacetyl-[acp]. Reaction R04355 (fabB), as in step 1 of module M00083.
Alternative to steps 3-4: Acetyl-CoA + Malonyl-[acyl-carrier protein] => Acetoacetyl-[acp]. Acetyl-CoA + Malonyl-[acyl-carrier protein] <=> Acetoacetyl-[acp] + CoA + CO2 (R10707, EC 2.3.1.180). Catalysed by 3-oxoacyl-[acyl-carrier-protein] synthase III: fabH (NTHI0247).

## Further reactions
3-Oxohexanoyl-CoA <=> Butanoyl-CoA + Acetyl-CoA. Acetyl-CoA + Butanoyl-CoA <=> CoA + 3-Oxohexanoyl-CoA (R01177, EC 2.3.1.9). Catalysed by acetyl-CoA C-acetyltransferase: atoB (NTHI0932).
Acetoacetyl-CoA <=> Acetyl-CoA. 2 Acetyl-CoA <=> CoA + Acetoacetyl-CoA (R00238, EC 2.3.1.9). Catalysed by acetyl-CoA C-acetyltransferase: atoB.
Hexadecanoic acid => Palmitoyl-CoA. ATP + Hexadecanoic acid + CoA <=> AMP + Palmitoyl-CoA + Diphosphate (R01280, EC 6.2.1.3). Catalysed by long-chain-fatty-acid---CoA ligase: NTHI0002, lcfA (NTHI0510).
Hexadecanoyl-[acp] => 3-Oxostearoyl-[acp]. Hexadecanoyl-[acp] + Malonyl-[acyl-carrier protein] <=> 3-Oxostearoyl-[acp] + Acyl-carrier protein + CO2 (R07762, EC 2.3.1.41). Catalysed by 3-oxoacyl-[acyl-carrier-protein] synthase I: fabB.
3-Oxostearoyl-[acp] => (3R)-3-Hydroxyoctadecanoyl-[acyl-carrier protein]. 3-Oxostearoyl-[acp] + NADPH + H+ <=> (3R)-3-Hydroxyoctadecanoyl-[acyl-carrier protein] + NADP+ (R07763, EC 1.1.1.100). Catalysed by 3-oxoacyl-[acyl-carrier protein] reductase: fabG.
(3R)-3-Hydroxyoctadecanoyl-[acyl-carrier protein] => (2E)-Octadecenoyl-[acp]. (3R)-3-Hydroxyoctadecanoyl-[acyl-carrier protein] <=> (2E)-Octadecenoyl-[acp] + H2O (R07764, EC 2.3.1.-, 4.2.1.-). Catalysed by 3-hydroxyacyl-[acyl-carrier-protein] dehydratase: fabZ.
(2E)-Octadecenoyl-[acp] => Octadecanoyl-[acyl-carrier protein]. (2E)-Octadecenoyl-[acp] + NADH + H+ <=> Octadecanoyl-[acyl-carrier protein] + NAD+ (R07765, EC 1.3.1.9). Catalysed by enoyl-[acyl-carrier protein] reductase I: fabI.

## Modules complete in this genome
beta-Oxidation, acyl-CoA synthesis (M00086)
Fatty acid biosynthesis, initiation (M00082)
Fatty acid biosynthesis, elongation (M00083)
